Flavonoid biosynthesis in Alicyclobacillus acidocaldarius subsp. acidocaldarius (strain ATCC 27009 / DSM 446 / 104-1A)
Subsystem of Path2Models BMID000000140735, a genome-scale metabolic model of Alicyclobacillus acidocaldarius subsp. acidocaldarius (strain ATCC 27009 / DSM 446 / 104-1A). It holds 1 reaction and 1 gene.
The model assigns no subsystems; reactions are grouped by the KEGG pathway of their KEGG reaction, so a group may be only a fragment of its pathway. Arrows are two-way because the pipeline did not curate directions.

- H(+) + S-adenosyl-L-homocysteine + feruloyl-CoA <=> S-adenosyl-L-methionine + caffeoyl-CoA in the intracellular. S-Adenosyl-L-methionine:caffeoyl-CoA 3-O-methyltransferase (EC 2.1.1.104), encoded by Aaci_0664.